Pyruvate metabolism I: anaplerotic reactions, PEP in Streptomyces coelicolor A3(2)
Subsystem of Streptomyces coelicolor A3(2) SEED model (ModelSEED/ProjectNotebooks), a genome-scale metabolic model of Streptomyces coelicolor A3(2). It holds 6 reactions and 8 genes.

- NAD + L-Malate -> NADH + CO2 + Pyruvate in the cytosol. (S)-Malate:NADP+ oxidoreductase(oxaloacetate-decarboxylating) (EC 1.1.1.38), encoded by peg.5216.
- ATP + Pyruvate + H2CO3 <-> ADP + Phosphate + Oxaloacetate + H+ in the cytosol. Pyruvate:carbon-dioxide ligase (ADP-forming) (EC 6.4.1.1), encoded by peg.517.
- Oxaloacetate + GTP + H+ -> CO2 + GDP + Phosphoenolpyruvate in the cytosol. GTP:oxaloacetate carboxy-lyase (transphosphorylating) (EC 4.1.1.32), encoded by peg.4934.
- ATP + Phosphate + Pyruvate + H+ <-> PPi + AMP + Phosphoenolpyruvate in the cytosol. ATP:pyruvate,orthophosphate phosphotransferase (EC 2.7.9.1), encoded by peg.186 or peg.2459.
- ATP + Pyruvate <-> ADP + Phosphoenolpyruvate in the cytosol. ATP:pyruvate O2-phosphotransferase (EC 2.7.1.40), encoded by peg.1980 or peg.5375.
- NADP + L-Malate -> NADPH + CO2 + Pyruvate in the cytosol. (S)-Malate:NADP+ oxidoreductase(oxaloacetate-decarboxylating) (EC 1.1.1.38), encoded by peg.2913.

Genes: peg.517, peg.5216, peg.186, peg.2459, peg.2913, peg.1980, peg.5375, peg.4934